One subsystem of AGORA2 Enterococcus faecalis B939, a genome-scale metabolic model of Enterococcus faecalis B939, version 2.01: 4 reactions and 5 genes.

reaction | equation | compartment | EC | gene rule | PMID
Dimethylallyltranstransferase | Dimethylallyl diphosphate + Isopentenyl diphosphate => Geranyl diphosphate + Diphosphate | cytosol | 2.5.1.1 | unknown genes and SC3_RS10415 and unknown gene | -
Geranyltranstransferase | Geranyl diphosphate + Isopentenyl diphosphate => Farnesyl diphosphate + Diphosphate | cytosol | 2.5.1.10 | unknown genes and SC3_RS10415 and unknown gene | -
Farnesyltranstransferase | Farnesyl diphosphate + Isopentenyl diphosphate => 2-trans,6-trans,10-trans-geranylgeranyl diphosphate(3-) + Diphosphate | cytosol | 2.5.1.29 | (SC3_RS06820 or SC3_RS15680) or SC3_RS06815 | -
Farnesyltranstransferase (Trans, Trans, Cis-Geranylgeranyl Diphosphate-Generating) | Farnesyl diphosphate + Isopentenyl diphosphate => Diphosphate + trans,trans,cis-Geranylgeranyl diphosphate | cytosol | 2.5.1.- | SC3_RS17535 | -

Genes: SC3_RS10415, SC3_RS06820, SC3_RS15680, SC3_RS06815, SC3_RS17535

Subsystem: Cholesterol metabolism